One subsystem of AGORA2 Escherichia coli P0299917 6, a genome-scale metabolic model of Escherichia coli P0299917 6, version 2.01: 190 reactions and 28 genes (part 2 of 2).

reaction | equation | compartment | EC | gene rule | PMID
anteisoheptadecanoyl-CDPdiacylglycerolsn-glycerol-3-phosphate 3-phosphatidyltransferase | CDP-1,2-dianteisoheptadecanoylglycerol (14-methyl-hexadecanoyl, anteiso-C17) + Glycerol 3-phosphate => CMP + H+ + Phosphatidylglycerophosphate (14-methyl-hexadecanoyl, anteiso-C17) | cytosol | 2.7.8.5 | ECP02999176_RS11260 or ECP02999176_RS08220 | -
anteisoheptadecanoyl-Phosphatidylglycerophosphate phosphohydrolase | H2O + Phosphatidylglycerophosphate (14-methyl-hexadecanoyl, anteiso-C17) => Phosphatidylglycerol (14-methyl-hexadecanoyl, anteiso-C17) + phosphate | cytosol | 3.1.3.27 | ECP02999176_RS02410 or ECP02999176_RS07630 | -
anteisoheptadecanoyl-CDPdiacylglycerol-serine O-phosphatidyltransferase | CDP-1,2-dianteisoheptadecanoylglycerol (14-methyl-hexadecanoyl, anteiso-C17) + L-serine => CMP + H+ + Phosphatidylserine (14-methyl-hexadecanoyl, anteiso-C17) | cytosol | 2.7.8.8 | ECP02999176_RS14630 | -
anteisoheptadecanoyl-phosphatidylserine decarboxylase | H+ + Phosphatidylserine (14-methyl-hexadecanoyl, anteiso-C17) => CO2 + Phosphatidylethanolamine (14-methyl-hexadecanoyl, anteiso-C17) | cytosol | 4.1.1.65 | ECP02999176_RS23190 | -
isotetradecanoyl-glycerol-3-phosphate O-acyltransferase | Glycerol 3-phosphate + H+ + fa1coa,Iso-C14:0 CoA Isotetradecanoyl-CoA => 1-isotetradecanoyl-sn-glycerol 3-phosphate (12-methyl-tridecanoyl, iso-C14) + CoA | cytosol | 2.3.1.15 | ECP02999176_RS22585 or (ECP02999176_RS06750 and ECP02999176_RS17420) | -
isotetradecanoyl-1-acylglycerol-3-phosphate O-acyltransferase | 1-isotetradecanoyl-sn-glycerol 3-phosphate (12-methyl-tridecanoyl, iso-C14) + fa1coa,Iso-C14:0 CoA Isotetradecanoyl-CoA => CoA + H+ + 1,2-diisotetradecanoyl-sn-glycerol 3-phosphate (12-methyl-tridecanoyl, iso-C14) | cytosol | 2.3.1.51 | ECP02999176_RS17180 | -
isotetradecanoyl-phosphatidate cytidylyltransferase | CTP + H+ + 1,2-diisotetradecanoyl-sn-glycerol 3-phosphate (12-methyl-tridecanoyl, iso-C14) => CDP-1,2-diisotetradecanoylglycerol (12-methyl-tridecanoyl, iso-C14) + Diphosphate | cytosol | 2.7.7.41 | ECP02999176_RS00860 or ECP02999176_RS08225 | -
isotetradecanoyl-CDPdiacylglycerolsn-glycerol-3-phosphate 3-phosphatidyltransferase | CDP-1,2-diisotetradecanoylglycerol (12-methyl-tridecanoyl, iso-C14) + Glycerol 3-phosphate => CMP + H+ + Phosphatidylglycerophosphate (12-methyltridecanoyl, iso-C14) | cytosol | 2.7.8.5 | ECP02999176_RS08220 or ECP02999176_RS11260 | -
isotetradecanoyl-Phosphatidylglycerophosphate phosphohydrolase | H2O + Phosphatidylglycerophosphate (12-methyltridecanoyl, iso-C14) => Phosphatidylglycerol (12-methyltridecanoyl, iso-C14) + phosphate | cytosol | 3.1.3.27 | ECP02999176_RS02410 or ECP02999176_RS07630 | -
isotetradecanoyl-CDPdiacylglycerol-serine O-phosphatidyltransferase | CDP-1,2-diisotetradecanoylglycerol (12-methyl-tridecanoyl, iso-C14) + L-serine => CMP + H+ + Phosphatidylserine (12-methyl-tridecanoyl, iso-C14) | cytosol | 2.7.8.8 | ECP02999176_RS14630 | -
isotetradecanoyl-phosphatidylserine decarboxylase | H+ + Phosphatidylserine (12-methyl-tridecanoyl, iso-C14) => CO2 + Phosphatidylethanolamine (12-methyl-tridecanoyl, iso-C14) | cytosol | 4.1.1.65 | ECP02999176_RS23190 | -
isopentadecanoyl-glycerol-3-phosphate O-acyltransferase | Glycerol 3-phosphate + H+ + fa3coa,Iso-C15:0 CoA Isopentadecanoyl-CoA => 1-isopentadecanoyl-sn-glycerol 3-phosphate (13-methyl-tetradecanoyl, iso-C15) + CoA | cytosol | 2.3.1.15 | ECP02999176_RS22585 or (ECP02999176_RS06750 and ECP02999176_RS17420) | -
isopentadecanoyl-1-acylglycerol-3-phosphate O-acyltransferase | 1-isopentadecanoyl-sn-glycerol 3-phosphate (13-methyl-tetradecanoyl, iso-C15) + fa3coa,Iso-C15:0 CoA Isopentadecanoyl-CoA => CoA + H+ + 1,2-diisopentadecanoyl-sn-glycerol 3-phosphate (13-methyl-tetradecanoyl, iso-C15) | cytosol | 2.3.1.51 | ECP02999176_RS17180 | -
isopentadecanoyl-phosphatidate cytidylyltransferase | CTP + H+ + 1,2-diisopentadecanoyl-sn-glycerol 3-phosphate (13-methyl-tetradecanoyl, iso-C15) => CDP-1,2-diisopentadecanoylglycerol (13-methyl-tetradecanoyl, iso-C15) + Diphosphate | cytosol | 2.7.7.41 | ECP02999176_RS08225 or ECP02999176_RS00860 | -
isopentadecanoyl-CDPdiacylglycerolsn-glycerol-3-phosphate 3-phosphatidyltransferase | CDP-1,2-diisopentadecanoylglycerol (13-methyl-tetradecanoyl, iso-C15) + Glycerol 3-phosphate => CMP + H+ + Phosphatidylglycerophosphate (13-methyltetradecanoyl, iso-C15) | cytosol | 2.7.8.5 | ECP02999176_RS11260 or ECP02999176_RS08220 | -
isopentadecanoyl-Phosphatidylglycerophosphate phosphohydrolase | H2O + Phosphatidylglycerophosphate (13-methyltetradecanoyl, iso-C15) => Phosphatidylglycerol (13-methyltetradecanoyl, iso-C15) + phosphate | cytosol | 3.1.3.27 | ECP02999176_RS02410 or ECP02999176_RS07630 | -
isopentadecanoyl-CDPdiacylglycerol-serine O-phosphatidyltransferase | CDP-1,2-diisopentadecanoylglycerol (13-methyl-tetradecanoyl, iso-C15) + L-serine => CMP + H+ + Phosphatidylserine (13-methyl-tetradecanoyl, iso-C15) | cytosol | 2.7.8.8 | ECP02999176_RS14630 | -
isopentadecanoyl-phosphatidylserine decarboxylase | H+ + Phosphatidylserine (13-methyl-tetradecanoyl, iso-C15) => CO2 + Phosphatidylethanolamine (13-methyl-tetradecanoyl, iso-C15) | cytosol | 4.1.1.65 | ECP02999176_RS23190 | -
isohexadecanoyl-glycerol-3-phosphate O-acyltransferase | Glycerol 3-phosphate + H+ + fa6coa,Iso-C16:0 CoA Isohexadecanoyl-CoA => 1-isohexadecanoyl-sn-glycerol 3-phosphate (14-methyl-pentadecanoyl, iso-C16) + CoA | cytosol | 2.3.1.15 | ECP02999176_RS22585 or (ECP02999176_RS06750 and ECP02999176_RS17420) | -
isohexadecanoyl-1-acylglycerol-3-phosphate O-acyltransferase | 1-isohexadecanoyl-sn-glycerol 3-phosphate (14-methyl-pentadecanoyl, iso-C16) + fa6coa,Iso-C16:0 CoA Isohexadecanoyl-CoA => CoA + H+ + 1,2-diisohexadecanoyl-sn-glycerol 3-phosphate (14-methyl-pentadecanoyl, iso-C16) | cytosol | 2.3.1.51 | ECP02999176_RS17180 | -
isohexadecanoyl-phosphatidate cytidylyltransferase | CTP + H+ + 1,2-diisohexadecanoyl-sn-glycerol 3-phosphate (14-methyl-pentadecanoyl, iso-C16) => CDP-1,2-diisohexadecanoylglycerol (14-methyl-pentadecanoyl, iso-C16) + Diphosphate | cytosol | 2.7.7.41 | ECP02999176_RS08225 or ECP02999176_RS00860 | -
isohexadecanoyl-CDPdiacylglycerolsn-glycerol-3-phosphate 3-phosphatidyltransferase | CDP-1,2-diisohexadecanoylglycerol (14-methyl-pentadecanoyl, iso-C16) + Glycerol 3-phosphate => CMP + H+ + Phosphatidylglycerophosphate (14-methylpentadecanoyl, iso-C16) | cytosol | 2.7.8.5 | ECP02999176_RS11260 or ECP02999176_RS08220 | -
isohexadecanoyl-Phosphatidylglycerophosphate phosphohydrolase | H2O + Phosphatidylglycerophosphate (14-methylpentadecanoyl, iso-C16) => Phosphatidylglycerol (14-methylpentadecanoyl, iso-C16) + phosphate | cytosol | 3.1.3.27 | ECP02999176_RS02410 or ECP02999176_RS07630 | -
isohexadecanoyl-CDPdiacylglycerol-serine O-phosphatidyltransferase | CDP-1,2-diisohexadecanoylglycerol (14-methyl-pentadecanoyl, iso-C16) + L-serine => CMP + H+ + Phosphatidylserine (14-methyl-pentadecanoyl, iso-C16) | cytosol | 2.7.8.8 | ECP02999176_RS14630 | -
isohexadecanoyl-phosphatidylserine decarboxylase | H+ + Phosphatidylserine (14-methyl-pentadecanoyl, iso-C16) => CO2 + Phosphatidylethanolamine (14-methyl-pentadecanoyl, iso-C16) | cytosol | 4.1.1.65 | ECP02999176_RS23190 | -
isoheptadecanoyl-glycerol-3-phosphate O-acyltransferase | Glycerol 3-phosphate + fa11coa, Iso-C17:0 CoA Isoheptadecanoyl-CoA => 1-isoheptadecanoyl-sn-glycerol 3-phosphate (15-methyl-hexadecanoyl, iso-C17) + CoA | cytosol | 2.3.1.15 | ECP02999176_RS22585 or (ECP02999176_RS17420 and ECP02999176_RS06750) | -
isoheptadecanoyl-1-acylglycerol-3-phosphate O-acyltransferase | 1-isoheptadecanoyl-sn-glycerol 3-phosphate (15-methyl-hexadecanoyl, iso-C17) + fa11coa, Iso-C17:0 CoA Isoheptadecanoyl-CoA => CoA + 1,2-diisoheptadecanoyl-sn-glycerol 3-phosphate (15-methyl-hexadecanoyl, iso-C17) | cytosol | 2.3.1.51 | ECP02999176_RS17180 | -
isoheptadecanoyl-phosphatidate cytidylyltransferase | CTP + H+ + 1,2-diisoheptadecanoyl-sn-glycerol 3-phosphate (15-methyl-hexadecanoyl, iso-C17) => CDP-1,2-diisoheptadecanoylglycerol (15-methyl-hexadecanoyl, iso-C17) + Diphosphate | cytosol | 2.7.7.41 | ECP02999176_RS00860 or ECP02999176_RS08225 | -
isoheptadecanoyl-CDPdiacylglycerolsn-glycerol-3-phosphate 3-phosphatidyltransferase | CDP-1,2-diisoheptadecanoylglycerol (15-methyl-hexadecanoyl, iso-C17) + Glycerol 3-phosphate => CMP + H+ + Phosphatidylglycerophosphate (15-methyl-hexadecanoyl, iso-C17) | cytosol | 2.7.8.5 | ECP02999176_RS08220 or ECP02999176_RS11260 | -
isoheptadecanoyl-Phosphatidylglycerophosphate phosphohydrolase | H2O + Phosphatidylglycerophosphate (15-methyl-hexadecanoyl, iso-C17) => Phosphatidylglycerol (15-methyl-hexadecanoyl, iso-C17) + phosphate | cytosol | 3.1.3.27 | ECP02999176_RS02410 or ECP02999176_RS07630 | -
isoheptadecanoyl-CDPdiacylglycerol-serine O-phosphatidyltransferase | CDP-1,2-diisoheptadecanoylglycerol (15-methyl-hexadecanoyl, iso-C17) + L-serine => CMP + H+ + Phosphatidylserine (15-methyl-hexadecanoyl, iso-C17) | cytosol | 2.7.8.8 | ECP02999176_RS14630 | -
isoheptadecanoyl-phosphatidylserine decarboxylase | H+ + Phosphatidylserine (15-methyl-hexadecanoyl, iso-C17) => CO2 + Phosphatidylethanolamine (15-methyl-hexadecanoyl, iso-C17) | cytosol | 4.1.1.65 | ECP02999176_RS23190 | -
Glycerol-3-Phosphate Dehydrogenase (NAD) | Glycerol 3-phosphate + NAD+ <=> Dihydroxyacetone phosphate + H+ + NADH | cytosol | 1.1.1.94 | ECP02999176_RS20210 | -
Alkaline Phosphatase | Dihydroxyacetone phosphate + H2O => glycerone + phosphate | cytosol | 3.1.3.1 | ECP02999176_RS02220 | -
glycerol-3-phosphate dehydrogenase (NADP) | Glycerol 3-phosphate + NADP+ => Dihydroxyacetone phosphate + H+ + NADPH | cytosol | 1.1.1.94 | ECP02999176_RS20210 | -
glycerol-3-phosphate dehydrogenase (ubiquinone-8) | Glycerol 3-phosphate + Ubiquinone-8 => Dihydroxyacetone phosphate + Ubiquinol-8 | cytosol | 1.1.99.5 | ECP02999176_RS18995 or (ECP02999176_RS12970 and ECP02999176_RS12965) | -
glycerol-3-phosphate dehydrogenase (menaquinone-8) | Glycerol 3-phosphate + Menaquinone 8 => Dihydroxyacetone phosphate + Menaquinol 8 | cytosol | 1.1.99.5 | ECP02999176_RS18995 or (ECP02999176_RS12965 and ECP02999176_RS12970) | -
glycerol-3-phosphate dehydrogenase (demethylmenaquinone-8) | 2-Demethylmenaquinone 8 + Glycerol 3-phosphate => 2-Demethylmenaquinol 8 + Dihydroxyacetone phosphate | cytosol | 1.1.99.5 | ECP02999176_RS18995 or (ECP02999176_RS12965 and ECP02999176_RS12970) | -
glycerol 3 phosphate dehydrogenase FAD irreversible | FAD + Glycerol 3-phosphate => Dihydroxyacetone phosphate + FADH2 | cytosol | - | ECP02999176_RS12970 or ECP02999176_RS18995 or ECP02999176_RS12965 | -
Phosphatidylserine syntase (n-C14:0) | CDP-1,2-ditetradecanoylglycerol + L-serine => CMP + H+ + phosphatidylserine (ditetradecanoyl, n-C14:0) | cytosol | 2.7.8.8 | ECP02999176_RS14630 | -
Phosphatidylserine decarboxylase (n-C14:0) | H+ + phosphatidylserine (ditetradecanoyl, n-C14:0) => CO2 + phosphatidylethanolamine (ditetradecanoyl, n-C14:0) | cytosol | 4.1.1.65 | ECP02999176_RS23190 | -
6-carboxyhexanoate-CoA ligase | ATP + CoA + Pimelate => AMP + Pimeloyl-CoA + Diphosphate | cytosol | 6.2.1.14 | - | -
diacylglycerol kinase (n-C12:0) | 1,2-Diacyl-sn-glycerol (didodecanoyl, n-C12:0) + ATP => ADP + H+ + 1,2-didodecanoyl-sn-glycerol 3-phosphate | cytosol | 2.7.1.107 | ECP02999176_RS22590 | -
diacylglycerol kinase (n-C14:0) | 1,2-Diacyl-sn-glycerol (ditetradecanoyl, n-C14:0) + ATP => ADP + H+ + 1,2-ditetradecanoyl-sn-glycerol 3-phosphate | cytosol | 2.7.1.107 | ECP02999176_RS22590 | -
diacylglycerol kinase (n-C14:1) | 1,2-Diacyl-sn-glycerol (ditetradec-7-enoyl, n-C14:1) + ATP => ADP + H+ + 1,2-ditetradec-7-enoyl-sn-glycerol 3-phosphate | cytosol | 2.7.1.107 | ECP02999176_RS22590 | -
diacylglycerol kinase (n-C16:0) | 1,2-Diacyl-sn-glycerol (dihexadecanoyl, n-C16:0) + ATP => ADP + H+ + 1,2-dihexadecanoyl-sn-glycerol 3-phosphate | cytosol | 2.7.1.107 | ECP02999176_RS22590 | -
diacylglycerol kinase (n-C16:1) | 1,2-Diacyl-sn-glycerol (dihexadec-9-enoyl, n-C16:1) + ATP => ADP + H+ + 1,2-dihexadec-9-enoyl-sn-glycerol 3-phosphate | cytosol | 2.7.1.107 | ECP02999176_RS22590 | -
diacylglycerol kinase (n-C18:0) | 1,2-Diacyl-sn-glycerol (dioctadecanoyl, n-C18:0) + ATP => ADP + H+ + 1,2-dioctadecanoyl-sn-glycerol 3-phosphate | cytosol | 2.7.1.107 | ECP02999176_RS22590 | -
diacylglycerol kinase (n-C18:1) | 1,2-Diacyl-sn-glycerol (dioctadec-11-enoyl, n-C18:1) + ATP => ADP + H+ + 1,2-dioctadec-11-enoyl-sn-glycerol 3-phosphate | cytosol | 2.7.1.107 | ECP02999176_RS22590 | -
Glycerophosphodiester Phosphodiesterase (Glycerophosphocholine) | sn-Glycero-3-phosphocholine + H2O => Choline + Glycerol 3-phosphate + H+ | cytosol | 3.1.4.2, 3.1.4.46 | ECP02999176_RS19110 or ECP02999176_RS12955 | -
anteisoheptadecanoyl-Diacylglycerol kinase | 1,2-Dianteisoheptadecanoyl-sn-glycerol + ATP => ADP + H+ + 1,2-dianteisoheptadecanoyl-sn-glycerol 3-phosphate (14-methyl-hexadecanoyl, anteiso-C17) | cytosol | 2.7.1.107 | ECP02999176_RS22590 | -
anteisopentadecanoyl-Diacylglycerol kinase | 1,2-Dianteisopentadecanoyl-sn-glycerol + ATP => ADP + H+ + 1,2-dianteisopentadecanoyl-sn-glycerol 3-phosphate (12-methyl-tetradecanoyl, anteiso-C15) | cytosol | 2.7.1.107 | ECP02999176_RS22590 | -
isoheptadecanoyl-Diacylglycerol kinase | 1,2-Diisoheptadecanoyl-sn-glycerol + ATP => ADP + H+ + 1,2-diisoheptadecanoyl-sn-glycerol 3-phosphate (15-methyl-hexadecanoyl, iso-C17) | cytosol | 2.7.1.107 | ECP02999176_RS22590 | -
isohexadecanoyl-Diacylglycerol kinase | 1,2-Diisohexadecanoyl-sn-glycerol + ATP => ADP + H+ + 1,2-diisohexadecanoyl-sn-glycerol 3-phosphate (14-methyl-pentadecanoyl, iso-C16) | cytosol | 2.7.1.107 | ECP02999176_RS22590 | -
isopentadecanoyl-Diacylglycerol kinase | 1,2-Diisopentadecanoyl-sn-glycerol + ATP => ADP + H+ + 1,2-diisopentadecanoyl-sn-glycerol 3-phosphate (13-methyl-tetradecanoyl, iso-C15) | cytosol | 2.7.1.107 | ECP02999176_RS22590 | -
isotetradecanoyl-Diacylglycerol kinase | 1,2-Diisotetradecanoyl-sn-glycerol + ATP => ADP + H+ + 1,2-diisotetradecanoyl-sn-glycerol 3-phosphate (12-methyl-tridecanoyl, iso-C14) | cytosol | 2.7.1.107 | ECP02999176_RS22590 | -
Lysophospholipase L1 (2-acylglycerophosphoethanolamine, n-C12:0) | 1-Acyl-sn-glycero-3-phosphoethanolamine (n-C12:0) + H2O => laurate + sn-Glycero-3-phosphoethanolamine + H+ | cytosol | 3.1.1.5 | ECP02999176_RS21405 | -
Glycerophosphodiester phosphodiesterase (Glycerophosphoethanolamine) | sn-Glycero-3-phosphoethanolamine + H2O => Ethanolamine + Glycerol 3-phosphate + H+ | cytosol | 3.1.4.46 | ECP02999176_RS19110 or ECP02999176_RS12955 | -
Lysophospholipase L1 (2-acylglycerophosphoethanolamine, n-C14:0) | 1-Acyl-sn-glycero-3-phosphoethanolamine (n-C14:0) + H2O => sn-Glycero-3-phosphoethanolamine + H+ + tetradecanoate (n-C14:0) | cytosol | 3.1.1.5 | ECP02999176_RS21405 | -
Lysophospholipase L1 (2-acylglycerophosphoethanolamine, n-C14:1) | 1-Acyl-sn-glycero-3-phosphoethanolamine (n-C14:1) + H2O => sn-Glycero-3-phosphoethanolamine + H+ + tetradecenoate (n-C14:1) | cytosol | 3.1.1.5 | ECP02999176_RS21405 | -
Lysophospholipase L1 (2-acylglycerophosphoethanolamine, n-C16:0) | 1-Acyl-sn-glycero-3-phosphoethanolamine (n-C16:0) + H2O => sn-Glycero-3-phosphoethanolamine + H+ + Hexadecanoate (n-C16:0) | cytosol | 3.1.1.5 | ECP02999176_RS21405 | -
Lysophospholipase L1 (2-acylglycerophosphoethanolamine, n-C16:1) | 1-Acyl-sn-glycero-3-phosphoethanolamine (n-C16:1) + H2O => sn-Glycero-3-phosphoethanolamine + H+ + Hexadecenoate (n-C16:1) | cytosol | 3.1.1.5 | ECP02999176_RS21405 | -
Lysophospholipase L1 (2-acylglycerophosphoethanolamine, n-C18:0) | 1-Acyl-sn-glycero-3-phosphoethanolamine (n-C18:0) + H2O => sn-Glycero-3-phosphoethanolamine + H+ + octadecanoate (n-C18:0) | cytosol | 3.1.1.5 | ECP02999176_RS21405 | -
Lysophospholipase L1 (2-acylglycerophosphoethanolamine, n-C18:1) | 1-Acyl-sn-glycero-3-phosphoethanolamine (n-C18:1) + H2O => sn-Glycero-3-phosphoethanolamine + H+ + octadecenoate (n-C18:1) | cytosol | 3.1.1.5 | ECP02999176_RS21405 | -
Lysophospholipase L1 (2-acylglycerophosphoglycerol, n-C12:0) | 1-Acyl-sn-glycero-3-phosphoglycerol (n-C12:0) + H2O => laurate + Glycerophosphoglycerol + H+ | cytosol | 3.1.1.5 | ECP02999176_RS21405 | -
Glycerophosphodiester phosphodiesterase (Glycerophosphoglycerol) | Glycerophosphoglycerol + H2O => Glycerol 3-phosphate + Glycerol + H+ | cytosol | 3.1.4.46 | ECP02999176_RS19110 or ECP02999176_RS12955 | -
Lysophospholipase L1 (2-acylglycerophosphoglycerol, n-C14:0) | 1-Acyl-sn-glycero-3-phosphoglycerol (n-C14:0) + H2O => Glycerophosphoglycerol + H+ + tetradecanoate (n-C14:0) | cytosol | 3.1.1.5 | ECP02999176_RS21405 | -
Lysophospholipase L1 (2-acylglycerophosphoglycerol, n-C14:1) | 1-Acyl-sn-glycero-3-phosphoglycerol (n-C14:1) + H2O => Glycerophosphoglycerol + H+ + tetradecenoate (n-C14:1) | cytosol | 3.1.1.5 | ECP02999176_RS21405 | -
Lysophospholipase L1 (2-acylglycerophosphoglycerol, n-C16:0) | 1-Acyl-sn-glycero-3-phosphoglycerol (n-C16:0) + H2O => Glycerophosphoglycerol + H+ + Hexadecanoate (n-C16:0) | cytosol | 3.1.1.5 | ECP02999176_RS21405 | -
Lysophospholipase L1 (2-acylglycerophosphoglycerol, n-C16:1) | 1-Acyl-sn-glycero-3-phosphoglycerol (n-C16:1) + H2O => Glycerophosphoglycerol + H+ + Hexadecenoate (n-C16:1) | cytosol | 3.1.1.5 | ECP02999176_RS21405 | -
Lysophospholipase L1 (2-acylglycerophosphoglycerol, n-C18:0) | 1-Acyl-sn-glycero-3-phosphoglycerol (n-C18:0) + H2O => Glycerophosphoglycerol + H+ + octadecanoate (n-C18:0) | cytosol | 3.1.1.5 | ECP02999176_RS21405 | -
Lysophospholipase L1 (2-acylglycerophosphoglycerol, n-C18:1) | 1-Acyl-sn-glycero-3-phosphoglycerol (n-C18:1) + H2O => Glycerophosphoglycerol + H+ + octadecenoate (n-C18:1) | cytosol | 3.1.1.5 | ECP02999176_RS21405 | -
Lysophospholipase L2 (2-acylglycerophosphotidate, n-C12:0) | 2-dodecanoyl-sn-glycerol 3-phosphate + H2O => laurate + Glycerol 3-phosphate + 2 H+ | cytosol | 3.1.1.5 | ECP02999176_RS21405 | -
Lysophospholipase L2 (2-acylglycerophosphotidate, n-C14:0) | 2-tetradecanoyl-sn-glycerol 3-phosphate + H2O => Glycerol 3-phosphate + 2 H+ + tetradecanoate (n-C14:0) | cytosol | 3.1.1.5 | ECP02999176_RS21405 | -
Lysophospholipase L2 (2-acylglycerophosphotidate, n-C14:1) | 2-tetradec-7-enoyl-sn-glycerol 3-phosphate + H2O => Glycerol 3-phosphate + 2 H+ + tetradecenoate (n-C14:1) | cytosol | 3.1.1.5 | ECP02999176_RS21405 | -
Lysophospholipase L2 (2-acylglycerophosphotidate, n-C16:0) | 2-hexadecanoyl-sn-glycerol 3-phosphate + H2O => Glycerol 3-phosphate + 2 H+ + Hexadecanoate (n-C16:0) | cytosol | 3.1.1.5 | ECP02999176_RS21405 | -
Lysophospholipase L2 (2-acylglycerophosphotidate, n-C16:1) | 2-hexadec-9-enoyl-sn-glycerol 3-phosphate + H2O => Glycerol 3-phosphate + 2 H+ + Hexadecenoate (n-C16:1) | cytosol | 3.1.1.5 | ECP02999176_RS21405 | -
Lysophospholipase L2 (2-acylglycerophosphotidate, n-C18:0) | 2-octadecanoyl-sn-glycerol 3-phosphate + H2O => Glycerol 3-phosphate + 2 H+ + octadecanoate (n-C18:0) | cytosol | 3.1.1.5 | ECP02999176_RS21405 | -
Lysophospholipase L2 (2-acylglycerophosphotidate, n-C18:1) | 2-octadec-11-enoyl-sn-glycerol 3-phosphate + H2O => Glycerol 3-phosphate + 2 H+ + octadecenoate (n-C18:1) | cytosol | 3.1.1.5 | ECP02999176_RS21405 | -
Lysophospholipase L2 (2-acylglycerophosphoethanolamine, n-C12:0) | 2-Acyl-sn-glycero-3-phosphoethanolamine (n-C12:0) + H2O => laurate + sn-Glycero-3-phosphoethanolamine + H+ | cytosol | 3.1.1.5 | ECP02999176_RS21405 | -
Lysophospholipase L2 (2-acylglycerophosphoethanolamine, n-C14:0) | 2-Acyl-sn-glycero-3-phosphoethanolamine (n-C14:0) + H2O => sn-Glycero-3-phosphoethanolamine + H+ + tetradecanoate (n-C14:0) | cytosol | 3.1.1.5 | ECP02999176_RS21405 | -
Lysophospholipase L2 (2-acylglycerophosphoethanolamine, n-C14:1) | 2-Acyl-sn-glycero-3-phosphoethanolamine (n-C14:1) + H2O => sn-Glycero-3-phosphoethanolamine + H+ + tetradecenoate (n-C14:1) | cytosol | 3.1.1.5 | ECP02999176_RS21405 | -
Lysophospholipase L2 (2-acylglycerophosphoethanolamine, n-C16:0) | 2-Acyl-sn-glycero-3-phosphoethanolamine (n-C16:0) + H2O => sn-Glycero-3-phosphoethanolamine + H+ + Hexadecanoate (n-C16:0) | cytosol | 3.1.1.5 | ECP02999176_RS21405 | -
Lysophospholipase L2 (2-acylglycerophosphoethanolamine, n-C16:1) | 2-Acyl-sn-glycero-3-phosphoethanolamine (n-C16:1) + H2O => sn-Glycero-3-phosphoethanolamine + H+ + Hexadecenoate (n-C16:1) | cytosol | 3.1.1.5 | ECP02999176_RS21405 | -
Lysophospholipase L2 (2-acylglycerophosphoethanolamine, n-C18:0) | 2-Acyl-sn-glycero-3-phosphoethanolamine (n-C18:0) + H2O => sn-Glycero-3-phosphoethanolamine + H+ + octadecanoate (n-C18:0) | cytosol | 3.1.1.5 | ECP02999176_RS21405 | -
Lysophospholipase L2 (2-acylglycerophosphoethanolamine, n-C18:1) | 2-Acyl-sn-glycero-3-phosphoethanolamine (n-C18:1) + H2O => sn-Glycero-3-phosphoethanolamine + H+ + octadecenoate (n-C18:1) | cytosol | 3.1.1.5 | ECP02999176_RS21405 | -
Lysophospholipase L2 (2-acylglycerophosphoglycerol, n-C12:0) | 2-Acyl-sn-glycero-3-phosphoglycerol (n-C12:0) + H2O => laurate + Glycerophosphoglycerol + H+ | cytosol | 3.1.1.5 | ECP02999176_RS21405 | -
Lysophospholipase L2 (2-acylglycerophosphoglycerol, n-C14:0) | 2-Acyl-sn-glycero-3-phosphoglycerol (n-C14:0) + H2O => Glycerophosphoglycerol + H+ + tetradecanoate (n-C14:0) | cytosol | 3.1.1.5 | ECP02999176_RS21405 | -
Lysophospholipase L2 (2-acylglycerophosphoglycerol, n-C14:1) | 2-Acyl-sn-glycero-3-phosphoglycerol (n-C14:1) + H2O => Glycerophosphoglycerol + H+ + tetradecenoate (n-C14:1) | cytosol | 3.1.1.5 | ECP02999176_RS21405 | -
Lysophospholipase L2 (2-acylglycerophosphoglycerol, n-C16:0) | 2-Acyl-sn-glycero-3-phosphoglycerol (n-C16:0) + H2O => Glycerophosphoglycerol + H+ + Hexadecanoate (n-C16:0) | cytosol | 3.1.1.5 | ECP02999176_RS21405 | -
Lysophospholipase L2 (2-acylglycerophosphoglycerol, n-C16:1) | 2-Acyl-sn-glycero-3-phosphoglycerol (n-C16:1) + H2O => Glycerophosphoglycerol + H+ + Hexadecenoate (n-C16:1) | cytosol | 3.1.1.5 | ECP02999176_RS21405 | -
Lysophospholipase L2 (2-acylglycerophosphoglycerol, n-C18:0) | 2-Acyl-sn-glycero-3-phosphoglycerol (n-C18:0) + H2O => Glycerophosphoglycerol + H+ + octadecanoate (n-C18:0) | cytosol | 3.1.1.5 | ECP02999176_RS21405 | -
Lysophospholipase L2 (2-acylglycerophosphoglycerol, n-C18:1) | 2-Acyl-sn-glycero-3-phosphoglycerol (n-C18:1) + H2O => Glycerophosphoglycerol + H+ + octadecenoate (n-C18:1) | cytosol | 3.1.1.5 | ECP02999176_RS21405 | -

Subsystem: Glycerophospholipid metabolism